One subsystem of Path2Models BMID000000142658, a genome-scale metabolic model of Rhodanobacter sp. 2APBS1: 8 reactions and 7 genes.
The model assigns no subsystems; reactions are grouped by the KEGG pathway of their KEGG reaction, so a group may be only a fragment of its pathway. Arrows are two-way because the pipeline did not curate directions.

1. D-fructose-1,6-bisphosphate D-glyceraldehyde-3-phosphate-lyase (glycerone-phosphate-forming), EC 4.1.2.13
   D-fructofuranose 1,6-bisphosphate(4-) <=> D-glyceraldehyde 3-phosphate + glycerone phosphate  (intracellular)
   Genes: R2APBS1_0553

2. D-glyceraldehyde-3-phosphate aldose-ketose-isomerase, EC 5.3.1.1
   glycerone phosphate <=> D-glyceraldehyde 3-phosphate  (intracellular)
   Genes: R2APBS1_2129

3. D-Fructose 1-phosphate D-glyceraldehyde-3-phosphate-lyase, EC 4.1.2.13
   D-glyceraldehyde + glycerone phosphate <=> D-fructofuranose 1-phosphate(2-)  (intracellular)
   Genes: R2APBS1_0553

4. ATP:D-fructose-6-phosphate 1-phosphotransferase, EC 2.7.1.11
   H(+) + D-fructofuranose 1,6-bisphosphate(4-) + ADP <=> ATP + beta-D-fructofuranose 6-phosphate(2-)  (intracellular)
   Genes: R2APBS1_0376 or R2APBS1_0026

5. D-Fructose-1,6-bisphosphate 1-phosphohydrolase, EC 3.1.3.11
   H2O + D-fructofuranose 1,6-bisphosphate(4-) <=> beta-D-fructofuranose 6-phosphate(2-) + phosphate  (intracellular)
   Genes: R2APBS1_0026 or R2APBS1_0376

6. ATP:D-fructose 6-phosphotransferase, EC 2.7.1.1, 2.7.1.4
   H(+) + ADP + beta-D-fructofuranose 6-phosphate(2-) <=> beta-D-fructofuranose + ATP  (intracellular)
   Genes: R2APBS1_0682

7. diphosphate:D-fructose-6-phosphate 1-phosphotransferase, EC 2.7.1.90
   H(+) + D-fructofuranose 1,6-bisphosphate(4-) + phosphate <=> diphosphate(3-) + beta-D-fructofuranose 6-phosphate(2-)  (intracellular)
   Genes: R2APBS1_0026 or R2APBS1_0376

8. D-mannose 6-phosphate 1,6-phosphomutase, EC 5.4.2.8
   alpha-D-mannose 1-phosphate(2-) <=> D-mannopyranose 6-phosphate(2-)  (intracellular)
   Genes: R2APBS1_0585 or R2APBS1_3851

Subsystem: Fructose and mannose metabolism